A KEGG organism pathway
Organism: Burkholderia mallei NCTC 10229 (Prokaryotes > Bacteria > Betaproteobacteria > Burkholderia)
Derived from the reference map by orthology, which does not show that the pathway is active here.

[Reaction sequence 1]
1) UDP => dUDP. dUDP + Thioredoxin disulfide + H2O <=> Thioredoxin + UDP (R02018, EC 1.17.4.1). Catalysed by ribonucleoside-diphosphate reductase alpha chain: nrdA (BMA10229_A1290), BMA10229_1336; ribonucleoside-diphosphate reductase beta chain: nrdB (BMA10229_A1289).
2) dUDP <=> dUTP. ATP + dUDP <=> ADP + dUTP (R02331, EC 2.7.4.6). Catalysed by nucleoside-diphosphate kinase: ndk (BMA10229_A0059).
3) dUTP => dUMP. dUTP + H2O <=> dUMP + Diphosphate (R02100, EC 3.6.1.23). Catalysed by dUTP diphosphatase: dut (BMA10229_A1036).
4) dUMP => dTMP. dUMP + 5,10-Methylenetetrahydrofolate <=> Dihydrofolate + dTMP (R02101, EC 2.1.1.45). Catalysed by thymidylate synthase: thyA (BMA10229_A0897).
5) dTMP => dTDP. ATP + dTMP <=> ADP + dTDP (R02094, EC 2.7.4.9). Catalysed by dTMP kinase: tmk (BMA10229_A3388).
6) dTDP <=> dTTP. ATP + dTDP <=> ADP + dTTP (R02093, EC 2.7.4.6). Catalysed by nucleoside-diphosphate kinase: ndk.

[Reaction sequence 2]
1) UMP <=> UDP. ATP + UMP <=> ADP + UDP (R00158, EC 2.7.4.22). Catalysed by uridylate kinase: pyrH (BMA10229_A3257).
2) UDP <=> UTP. ATP + UDP <=> ADP + UTP (R00156, EC 2.7.4.6). Catalysed by nucleoside-diphosphate kinase: ndk.
3) UTP => CTP. ATP + UTP + Ammonia <=> ADP + Orthophosphate + CTP (R00571, EC 6.3.4.2). Catalysed by CTP synthase: pyrG (BMA10229_A3123). Alternatively: ATP + UTP + L-Glutamine + H2O <=> ADP + Orthophosphate + CTP + L-Glutamate (R00573, EC 6.3.4.2). Catalysed by CTP synthase: pyrG.
4) CTP <=> CDP. ATP + CDP <=> ADP + CTP (R00570, EC 2.7.4.6). Catalysed by nucleoside-diphosphate kinase: ndk.

[Reaction sequence 3]
1) ADP => dADP. dADP + Thioredoxin disulfide + H2O <=> Thioredoxin + ADP (R02017, EC 1.17.4.1). Catalysed by ribonucleoside-diphosphate reductase alpha chain: nrdA, BMA10229_1336; ribonucleoside-diphosphate reductase beta chain: nrdB.
2) dADP => dATP. ATP + dADP <=> ADP + dATP (R01137, EC 2.7.4.6). Catalysed by nucleoside-diphosphate kinase: ndk.
3) New starting compound: GDP => dGDP. dGDP + Thioredoxin disulfide + H2O <=> GDP + Thioredoxin (R02019, EC 1.17.4.1). Catalysed by ribonucleoside-diphosphate reductase alpha chain: nrdA, BMA10229_1336; ribonucleoside-diphosphate reductase beta chain: nrdB.
4) dGDP => dGTP. ATP + dGDP <=> ADP + dGTP (R01857, EC 2.7.4.6). Catalysed by nucleoside-diphosphate kinase: ndk.
5) New starting compound: CDP => dCDP. dCDP + Thioredoxin disulfide + H2O <=> Thioredoxin + CDP (R02024, EC 1.17.4.1). Catalysed by ribonucleoside-diphosphate reductase alpha chain: nrdA, BMA10229_1336; ribonucleoside-diphosphate reductase beta chain: nrdB.
6) dCDP <=> dCTP. ATP + dCDP <=> ADP + dCTP (R02326, EC 2.7.4.6). Catalysed by nucleoside-diphosphate kinase: ndk.
7) New starting compound: UDP => dUDP. Reaction R02018 (nrdA, BMA10229_1336, nrdB), as in step 1 of reaction sequence 1.
8) dUDP <=> dUTP. Reaction R02331 (ndk), as in step 2 of reaction sequence 1.

[Reaction sequence 4]
1) L-Glutamine => Carbamoyl phosphate. 2 ATP + L-Glutamine + HCO3- + H2O <=> 2 ADP + Orthophosphate + L-Glutamate + Carbamoyl phosphate (R00575, EC 6.3.5.5). Catalysed by carbamoyl-phosphate synthase large subunit: carB (BMA10229_A0585); carbamoyl-phosphate synthase small subunit: carA (BMA10229_A0587).
2) Carbamoyl phosphate => N-Carbamoyl-L-aspartate. Carbamoyl phosphate + L-Aspartate <=> Orthophosphate + N-Carbamoyl-L-aspartate (R01397, EC 2.1.3.2). Catalysed by aspartate carbamoyltransferase catalytic subunit: pyrB (BMA10229_A2749).
3) N-Carbamoyl-L-aspartate <=> (S)-Dihydroorotate. (S)-Dihydroorotate + H2O <=> N-Carbamoyl-L-aspartate (R01993, EC 3.5.2.3). Catalysed by dihydroorotase: pyrC (BMA10229_A1199), pyrC' (BMA10229_A2750).
4) (S)-Dihydroorotate <=> Orotate. (S)-Dihydroorotate + Fumarate <=> Orotate + Succinate (R01867, EC 1.3.98.1). Catalysed by dihydroorotate dehydrogenase (fumarate): pyrD (BMA10229_A0394). Alternatively: (S)-Dihydroorotate + Quinone <=> Orotate + Hydroquinone (R01868, EC 1.3.5.2). Catalysed by dihydroorotate dehydrogenase: pyrD.
5) Orotate + 5-Phospho-alpha-D-ribose 1-diphosphate <=> Orotidine 5'-phosphate. Orotidine 5'-phosphate + Diphosphate <=> Orotate + 5-Phospho-alpha-D-ribose 1-diphosphate (R01870, EC 2.4.2.10). Catalysed by orotate phosphoribosyltransferase: pyrE (BMA10229_A1968).
6) Orotidine 5'-phosphate => UMP. Orotidine 5'-phosphate <=> UMP + CO2 (R00965, EC 4.1.1.23). Catalysed by orotidine-5'-phosphate decarboxylase: pyrF (BMA10229_A1261).

[Further reactions]
- 3-Ureidopropionate => beta-Alanine. 3-Ureidopropionate + H2O <=> beta-Alanine + CO2 + Ammonia (R00905, EC 3.5.1.6). Catalysed by beta-ureidopropionase / N-carbamoyl-L-amino-acid hydrolase: amaB (BMA10229_A2536).
- (R)-3-Ureidoisobutyrate => (R)-3-Amino-2-methylpropanoate. (R)-3-Ureidoisobutyrate + H2O <=> (R)-3-Amino-2-methylpropanoate + CO2 + Ammonia (R04666, EC 3.5.1.6). Catalysed by beta-ureidopropionase / N-carbamoyl-L-amino-acid hydrolase: amaB.
- 3-Oxopropanoate => 3-Hydroxypropanoate. 3-Hydroxypropanoate + NADP+ <=> 3-Oxopropanoate + NADPH + H+ (R09289, EC 1.1.1.-). Catalysed by 3-hydroxypropanoate dehydrogenase: BMA10229_0602; 3-hydroxy acid dehydrogenase / malonic semialdehyde reductase: BMA10229_A2666.
- Uracil => UMP. UMP + Diphosphate <=> Uracil + 5-Phospho-alpha-D-ribose 1-diphosphate (R00966, EC 2.4.2.9). Catalysed by uracil phosphoribosyltransferase: upp (BMA10229_A0790); pyrimidine operon attenuation protein / uracil phosphoribosyltransferase: pyrR (BMA10229_A2748).
- UMP => Uridine. UMP + H2O <=> Uridine + Orthophosphate (R00963, EC 3.1.3.5). Catalysed by 5'/3'-nucleotidase: surE (BMA10229_A0050).
- dUMP => dUDP. ATP + dUMP <=> ADP + dUDP (R02098, EC 2.7.4.9). Catalysed by dTMP kinase: tmk.
- dUMP => Deoxyuridine. dUMP + H2O <=> Deoxyuridine + Orthophosphate (R02102, EC 3.1.3.5). Catalysed by 5'/3'-nucleotidase: surE.
- dTMP => Thymidine. dTMP + H2O <=> Thymidine + Orthophosphate (R01569, EC 3.1.3.5). Catalysed by 5'/3'-nucleotidase: surE.
- dTTP => dTMP. dTTP + H2O <=> dTMP + Diphosphate (R11323, EC 3.6.1.-). Catalysed by nucleoside triphosphate pyrophosphatase: maf_1 (BMA10229_A0798).
- UTP => UMP. UTP + H2O <=> UMP + Diphosphate (R00662, EC 3.6.1.-). Catalysed by nucleoside triphosphate pyrophosphatase: maf_1.
- UTP => dUTP. dUTP + Thioredoxin disulfide + H2O <=> UTP + Thioredoxin (R02023, EC 1.17.4.2). Catalysed by ribonucleoside-triphosphate reductase (thioredoxin): nrdD (BMA10229_A2904).
- UTP => dUTP. UTP + Formate <=> dUTP + CO2 + H2O (R11635, EC 1.1.98.6). Catalysed by ribonucleoside-triphosphate reductase (formate): nrdD.
- CTP => CMP. CTP + H2O <=> CMP + Diphosphate (R00515, EC 3.6.1.-). Catalysed by nucleoside triphosphate pyrophosphatase: maf_1.
- Cytosine => Uracil. Cytosine + H2O <=> Uracil + Ammonia (R00974, EC 3.5.4.1). Catalysed by cytosine/creatinine deaminase: codA (BMA10229_0864).
- CMP => Cytidine. CMP + H2O <=> Cytidine + Orthophosphate (R00511, EC 3.1.3.5). Catalysed by 5'/3'-nucleotidase: surE.
- CMP <=> CDP. ATP + CMP <=> ADP + CDP (R00512, EC 2.7.4.25). Catalysed by CMP/dCMP kinase: cmk (BMA10229_A0948).
- dCMP => Deoxycytidine. dCMP + H2O <=> Deoxycytidine + Orthophosphate (R01664, EC 3.1.3.5). Catalysed by 5'/3'-nucleotidase: surE.
- dCMP <=> dCDP. ATP + dCMP <=> ADP + dCDP (R01665, EC 2.7.4.25). Catalysed by CMP/dCMP kinase: cmk.
- 2'-Deoxy-5-hydroxymethylcytidine-5'-diphosphate => 2'-Deoxy-5-hydroxymethylcytidine-5'-triphosphate. 2'-Deoxy-5-hydroxymethylcytidine-5'-diphosphate + ATP <=> 2'-Deoxy-5-hydroxymethylcytidine-5'-triphosphate + ADP (R00139, EC 2.7.4.6). Catalysed by nucleoside-diphosphate kinase: ndk.
- dCTP => dUTP. dCTP + H2O <=> dUTP + Ammonia (R02325, EC 3.5.4.13). Catalysed by dCTP deaminase: dcd (BMA10229_A2987).
- CTP => dCTP. dCTP + Thioredoxin disulfide + H2O <=> CTP + Thioredoxin (R02022, EC 1.17.4.2). Catalysed by ribonucleoside-triphosphate reductase (thioredoxin): nrdD.
- CTP => dCTP. CTP + Formate <=> dCTP + CO2 + H2O (R11636, EC 1.1.98.6). Catalysed by ribonucleoside-triphosphate reductase (formate): nrdD.
- 5-Methylcytosine => Thymine. 5-Methylcytosine + H2O <=> Thymine + Ammonia (R01411, EC 3.5.4.1). Catalysed by cytosine/creatinine deaminase: codA.
- 2',3'-Cyclic UMP => 3'-UMP. 2',3'-Cyclic UMP + H2O <=> 3'-UMP (R03538, EC 3.1.4.16). Catalysed by 2',3'-cyclic-nucleotide 2'-phosphodiesterase / 3'-nucleotidase: cpdB (BMA10229_A1360).
- 3'-UMP => Uridine. 3'-UMP + H2O <=> Uridine + Orthophosphate (R01877, EC 3.1.3.6). Catalysed by 2',3'-cyclic-nucleotide 2'-phosphodiesterase / 3'-nucleotidase: cpdB; 5'/3'-nucleotidase: surE.
- 2',3'-Cyclic CMP => 3'-CMP. 2',3'-Cyclic CMP + H2O <=> 3'-CMP (R03929, EC 3.1.4.16). Catalysed by 2',3'-cyclic-nucleotide 2'-phosphodiesterase / 3'-nucleotidase: cpdB.
- 3'-CMP => Cytidine. 3'-CMP + H2O <=> Cytidine + Orthophosphate (R02370, EC 3.1.3.6). Catalysed by 2',3'-cyclic-nucleotide 2'-phosphodiesterase / 3'-nucleotidase: cpdB; 5'/3'-nucleotidase: surE.

[Compounds on the reference map, across all species]
UDP; UDP-glucose; DNA; RNA; CMP; CTP; L-Glutamine; UTP; Urea; beta-Alanine; UMP; Uracil; CDP; 5-Phospho-alpha-D-ribose 1-diphosphate; Carbamoyl phosphate; Thymine; Thymidine; 3-Oxopropanoate; dCMP; Orotate; Uridine; (S)-Dihydroorotate; Thioredoxin; Thioredoxin disulfide; dTDP; dTMP; dUMP; Cytosine; Malonate; 5,6-Dihydrouracil; N-Carbamoyl-L-aspartate; dCTP; dTTP; dUTP; Cytidine; Deoxyuridine; 2-Deoxy-D-ribose 1-phosphate; dCDP; Barbiturate; Deoxycytidine; 5,6-Dihydrothymine; 3-Hydroxypropanoate; Orotidine 5'-phosphate; Pseudouridine 5'-phosphate; dUDP; 3'-UMP; Carbamate; Pseudouridine; Methylmalonate; 2',3'-Cyclic CMP; 2',3'-Cyclic UMP; 5-Methylcytosine; 3-Ureidopropionate; 5-Hydroxymethyldeoxycytidylate; 3-Ureidoisobutyrate; 3-Aminoisobutyric acid; 5-Methylbarbiturate; 3'-CMP; P1,P4-Bis(5'-uridyl) tetraphosphate; 2'-Deoxy-5-hydroxymethylcytidine-5'-diphosphate; 2'-Deoxy-5-hydroxymethylcytidine-5'-triphosphate; 3-Oxo-3-ureidopropanoate; (Z)-3-Ureidoacrylate peracid; (Z)-3-Peroxyaminoacrylate; Aminoacrylate; Ureidoacrylate

Name of this pathway: Pyrimidine metabolism - Burkholderia mallei NCTC 10229
KEGG pathway bml00240
Class: Metabolism > Nucleotide metabolism

[Modules complete in this genome]
- Pyrimidine ribonucleotide biosynthesis, UMP => UDP/UTP,CDP/CTP (M00052)
- Deoxyribonucleotide biosynthesis, ADP/GDP/CDP/UDP => dATP/dGTP/dCTP/dUTP (M00053)
- Pyrimidine deoxyribonucleotide biosynthesis, UDP => dTTP (M00938)
